model_lp12 (SystemsBioinformatics/pub-data): One carbon pool by folate
Organism: Lactiplantibacillus plantarum WCFS1
13 reactions and 10 genes.

reaction | equation | compartment | EC | gene rule | PMID
004979: R01220 (5,10-Methylenetetrahydrofolate+NADP+<=>5,10-Methenyltetrahydrofolate+NADPH) | 5,10-Methylenetetrahydrofolate + NADP+ <=> 5,10-Methenyltetrahydrofolate + NADPH | C 00001 | - | lp_1599 | -
007470: R01655 (5,10-Methenyltetrahydrofolate+H2O<=>10-Formyltetrahydrofolate+H+) | 5,10-Methenyltetrahydrofolate + H2O <=> 10-Formyltetrahydrofolate + H+ | C 00001 | - | lp_1599 | -
004131: R03940 (L-Methionyl-tRNA+10-Formyltetrahydrofolate<=>Tetrahydrofolate+N-Formylmethionyl-tRNA) | 10-Formyltetrahydrofolate + L-Methionyl-tRNA <=> Tetrahydrofolate + N-Formylmethionyl-tRNA | C 00001 | - | lp_1616 | -
009601: R00939 (Tetrahydrofolate+NADP+<=>Dihydrofolate+NADPH+H+) | Tetrahydrofolate + NADP+ <=> Dihydrofolate + NADPH + H+ | C 00001 | - | lp_2826 or lp_1869 | -
002378: R02101 (dUMP+5,10-Methylenetetrahydrofolate<=>Dihydrofolate+dTMP) | 5,10-Methylenetetrahydrofolate + dUMP <=> Dihydrofolate + dTMP | C 00001 | - | lp_1870 | -
009599: R00936 (Tetrahydrofolate+NAD+<=>Dihydrofolate+NADH+H+) | Tetrahydrofolate + NAD+ <=> Dihydrofolate + H+ + NADH | C 00001 | - | lp_1869 or lp_2826 | -
001643: R02235 (Dihydrofolate+NAD+<=>Folate+NADH+H+) | Dihydrofolate + NAD+ <=> Folate + H+ + NADH | C 00001 | - | lp_2826 or lp_1869 | -
009600: R00937 (Tetrahydrofolate+2NAD+<=>Folate+2NADH+2H+) | Tetrahydrofolate + 2 NAD+ <=> Folate + 2 H+ + 2 NADH | C 00001 | - | lp_1869 or lp_2826 | -
009592: R00940 (Tetrahydrofolate+2NADP+<=>Folate+2NADPH+2H+) | Tetrahydrofolate + 2 NADP+ <=> Folate + 2 NADPH + 2 H+ | C 00001 | - | lp_1869 or lp_2826 | -
001640: R02236 (Dihydrofolate+NADP+<=>Folate+NADPH+H+) | Dihydrofolate + NADP+ <=> Folate + NADPH + H+ | C 00001 | - | lp_1869 or lp_2826 | -
008602: R04560 (10-Formyltetrahydrofolate+1-(5'-Phosphoribosyl)-5-amino-4-imidazolecarboxamide<=>Tetrahydrofolate+1-(5'-Phosphoribosyl)-5-formamido-4-imidazolecarboxamide) | 1-(5''-Phosphoribosyl)-5-amino-4-imidazolecarboxamide + 10-Formyltetrahydrofolate <=> 1-(5''-Phosphoribosyl)-5-formamido-4-imidazolecarboxamide + Tetrahydrofolate | C 00001 | - | lp_2720 | -
009595: R00943 (Tetrahydrofolate+Formate+ATP<=>ADP+Orthophosphate+10-Formyltetrahydrofolate) | Formate + Tetrahydrofolate + ATP <=> ADP + 10-Formyltetrahydrofolate + Orthophosphate | C 00001 | - | lp_1779 | -
000919: R02301 (ATP+Folinicacid+H+<=>ADP+Orthophosphate+5,10-Methenyltetrahydrofolate) | Folinic acid + ATP + H+ <=> ADP + 5,10-Methenyltetrahydrofolate + Orthophosphate | C 00001 | - | lp_0320 or lp_1570 or lp_0072 | -

Genes: lp_1599, lp_1870, lp_1616, lp_2826, lp_1869, lp_0320, lp_1570, lp_0072, lp_2720, lp_1779